Valine, leucine and isoleucine degradation in Ligilactobacillus salivarius DSM 20555 = ATCC 11741
Subsystem of Lactobacillus salivarius DSM 20555 = ATCC 11741 (Tjmoutinho/Lactobacillus), a genome-scale metabolic model of Ligilactobacillus salivarius DSM 20555 = ATCC 11741. It holds 6 reactions and 2 genes.
The model file names no subsystems; reactions are grouped by the subsystem or pathway that their identifiers have in BiGG, VMH, KEGG or MetaCyc, so a group may be only a fragment of its pathway.

reaction | equation | compartment | EC | gene rule | PMID
rxn02933_c: (2S,3S)-3-hydroxy-2-methylbutanoyl-CoA:NAD+ oxidoreductase | NAD + 2-methyl-3-hydroxy-butyryl-CoA ⇌ NADH + H+ + 2-Methylacetoacetyl-CoA | cytosol | 1.1.1.178, 1.1.1.35 | 1423799_._3_._peg_._1833 or 1423799_._3_._peg_._1833 | -
rxn01575_c: L-Isoleucine:2-oxoglutarate aminotransferase | 2-Oxoglutarate + L-Isoleucine ⇌ L-Glutamate + 3MOP | cytosol | 2.6.1.42 | 1423799_._3_._peg_._1764 | -
rxn00903_c: L-Valine:2-oxoglutarate aminotransferase | 2-Oxoglutarate + L-Valine ⇌ L-Glutamate + 3-Methyl-2-oxobutanoate | cytosol | 2.6.1.42, 2.6.1.6 | 1423799_._3_._peg_._1764 | -
rxn00806_c: L-Leucine:2-oxoglutarate aminotransferase | 2-Oxoglutarate + L-Leucine ⇌ L-Glutamate + 4MOP | cytosol | 2.6.1.42, 2.6.1.6, 2.6.1.67 | 1423799_._3_._peg_._1764 | -
rxn02934_c: (2S,3S)-3-Hydroxy-2-methylbutanoyl-CoA hydro-liase | 2-methyl-3-hydroxy-butyryl-CoA → H2O + Tiglyl-CoA | cytosol | 4.2.1.17 | - | -
rxn00676_c: acetyl-CoA:propanoyl-CoA 2-C-acetyltransferase | Acetyl-CoA + Propionyl-CoA → CoA + 2-Methylacetoacetyl-CoA | cytosol | 2.3.1.16, 2.3.1.9 | - | -

Genes: 1423799_._3_._peg_._1833, 1423799_._3_._peg_._1764